One subsystem of AGORA2 Streptococcus oralis SK610, a genome-scale metabolic model of Streptococcus oralis SK610, version 2.01: 133 reactions and 39 genes.

reaction | equation | compartment | EC | gene rule | PMID
14-methyl-hexa-decanoyl-ACP[acyl-carrier-protein] transferase | 14-methyl-hexa-decanoyl-ACP + Coenzyme A <-> acyl carrier protein + fa12coa,Anteiso-C17:0 CoA Anteisoheptadecanoyl-CoA | cytosol | 2.3.1.180 | WP_000167643.1 or HMPREF1115_RS09345 | -
2-methylbutanoyl-CoA[acyl-carrier-protein] transferase | 2-methylbutanoyl-CoA(4-) + acyl carrier protein <-> 2-methylbutanoyl-ACP,2-methylbutyryl-ACP + Coenzyme A | cytosol | 2.3.1.180 | HMPREF1115_RS09345 or WP_000167643.1 | -
12-methyl-tetra-decanoyl-ACP[acyl-carrier-protein] transferase | 12-methyl-tetra-decanoyl-ACP + Coenzyme A <-> acyl carrier protein + fa4coa,Anteiso-C15:0 CoA Anteisopentadecanoyl-CoA | cytosol | 2.3.1.180 | HMPREF1115_RS09345 or WP_000167643.1 | -
2-methylpropionyl-CoA[acyl-carrier-protein] transferase | acyl carrier protein + isobutyryl-CoA(4-) <-> 2-methylpropionyl-ACP,isobutyryl-ACP + Coenzyme A | cytosol | 2.3.1.180 | HMPREF1115_RS09345 or WP_000167643.1 | -
14-methyl-pentadecanoyl-ACP[acyl-carrier-protein] transferase | 14-methyl-pentadecanoyl-ACP + Coenzyme A <-> acyl carrier protein + fa6coa,Iso-C16:0 CoA Isohexadecanoyl-CoA | cytosol | 2.3.1.180 | HMPREF1115_RS09345 or WP_000167643.1 | -
15-methyl-hexa-decanoyl-ACP[acyl-carrier-protein] transferase | 15-methyl-hexa-decanoyl-ACP + Coenzyme A <-> acyl carrier protein + fa11coa, Iso-C17:0 CoA Isoheptadecanoyl-CoA | cytosol | 2.3.1.180 | WP_000167643.1 or HMPREF1115_RS09345 | -
13-methyl-tetra-decanoyl-ACP[acyl-carrier-protein] transferase | 13-methyl-tetra-decanoyl-ACP + Coenzyme A <-> acyl carrier protein + fa3coa,Iso-C15:0 CoA Isopentadecanoyl-CoA | cytosol | 2.3.1.180 | HMPREF1115_RS09345 or WP_000167643.1 | -
12-methyl-tridecanoyl-ACP[acyl-carrier-protein] transferase | 12-methyl-tridecanoyl-ACP + Coenzyme A <-> acyl carrier protein + fa1coa,Iso-C14:0 CoA Isotetradecanoyl-CoA | cytosol | 2.3.1.180 | WP_000167643.1 or HMPREF1115_RS09345 | -
3-methylbutanoyl-CoA[acyl-carrier-protein] transferase | acyl carrier protein + Isovaleryl-CoA <-> 3-methylbutanoyl-ACP,isovaleryl-ACP + Coenzyme A | cytosol | 2.3.1.180 | HMPREF1115_RS09345 or WP_000167643.1 | -
Malonyl CoAacyl carrier protein S malonyltransferase | acyl carrier protein + Malonyl-CoA -> Coenzyme A + Malonyl-[acyl-carrier protein] | cytosol | - | HMPREF1115_RS09345 or WP_000167643.1 | -
hexadecanoyl-ACP[acyl-carrier-protein] transferase | Coenzyme A + Palmitoyl-ACP (n-C16:0ACP) <-> acyl carrier protein + Palmitoyl-CoA (n-C16:0CoA) | cytosol | 2.3.1.180 | HMPREF1115_RS09345 or WP_000167643.1 | -
stearyl-ACP[acyl-carrier-protein] transferase | Coenzyme A + Octadecanoyl-ACP (n-C18:0ACP) <-> acyl carrier protein + Stearoyl-CoA (n-C18:0CoA) | cytosol | 2.3.1.180 | WP_000167643.1 or HMPREF1115_RS09345 | -
tetradecanoyl-ACP[acyl-carrier-protein] transferase | Coenzyme A + Myristoyl-ACP (n-C14:0ACP) <-> acyl carrier protein + Tetradecanoyl-CoA (n-C14:0CoA) | cytosol | 2.3.1.180 | WP_000167643.1 or HMPREF1115_RS09345 | -
myristoyl-1-acylglycerol-3-phosphate O-acyltransferase | 1-tetradecanoyl-sn-glycerol 3-phosphate + Tetradecanoyl-CoA (n-C14:0CoA) -> Coenzyme A + 1,2-ditetradecanoyl-sn-glycerol 3-phosphate | cytosol | 2.3.1.51 | WP_000500179.1 or HMPREF1115_RS11640 | -
CDP-diacylglycerol synthetase (n-C14:0) | CTP + proton + 1,2-ditetradecanoyl-sn-glycerol 3-phosphate -> CDP-1,2-ditetradecanoylglycerol + Diphosphate | cytosol | 2.7.7.41 | HMPREF1115_RS03910 or WP_000159120.1 | -
Phosphatidylglycerol synthase (n-C14:0) | CDP-1,2-ditetradecanoylglycerol + Glycerol 3-phosphate -> CMP + proton + Phosphatidylglycerophosphate (ditetradecanoyl, n-C14:0) | cytosol | 2.7.8.5 | HMPREF1115_RS06395 or WP_000712149.1 | -
phosphatidylglycerol phosphate phosphatase (n-C14:0) | Water + Phosphatidylglycerophosphate (ditetradecanoyl, n-C14:0) -> Phosphatidylglycerol (ditetradecanoyl, n-C14:0) + hydrogenphosphate | cytosol | 3.1.3.27 | HMPREF1115_RS03745 | -
myristoyl-cardiolipin synthase | 2 Phosphatidylglycerol (ditetradecanoyl, n-C14:0) <-> cardiolipin (tetratetradecanoyl, n-C14:0) + Glycerol | cytosol | 2.7.8.- | HMPREF1115_RS04165 | -
palmitoyl-cardiolipin synthase | 2 Phosphatidylglycerol (dihexadecanoyl, n-C16:0) <-> cardiolipin (tetrahexadecanoyl, n-C16:0) + Glycerol | cytosol | 2.7.8.- | HMPREF1115_RS04165 | -
stearoyl-cardiolipin synthase | 2 Phosphatidylglycerol (dioctadecanoyl, n-C18:0) <-> cardiolipin (tetraoctadecanoyl, n-C18:0) + Glycerol | cytosol | 2.7.8.- | HMPREF1115_RS04165 | -
anteisopentadecanoyl-cardiolipin synthase | 2 Phosphatidylglycerol (12-methyl-tetradecanoyl, anteiso-C15) <-> cardiolipin (12-methyl-tetradecanoyl, anteiso-C15) + Glycerol | cytosol | 2.7.8.- | HMPREF1115_RS04165 | -
anteisoheptadecanoyl-cardiolipin synthase | 2 Phosphatidylglycerol (14-methyl-hexadecanoyl, anteiso-C17) <-> cardiolipin (14-methyl-hexadecanoyl, anteiso-C17) + Glycerol | cytosol | 2.7.8.- | HMPREF1115_RS04165 | -
isotetradecanoyl-cardiolipin synthase | 2 Phosphatidylglycerol (12-methyltridecanoyl, iso-C14) <-> cardiolipin (12-methyl-tridecanoyl, iso-C14) + Glycerol | cytosol | 2.7.8.- | HMPREF1115_RS04165 | -
isopentadecanoyl-cardiolipin synthase | 2 Phosphatidylglycerol (13-methyltetradecanoyl, iso-C15) <-> cardiolipin (13-methyl-tetradecanoyl, iso-C15) + Glycerol | cytosol | 2.7.8.- | HMPREF1115_RS04165 | -
isohexadecanoyl-cardiolipin synthase | 2 Phosphatidylglycerol (14-methylpentadecanoyl, iso-C16) <-> cardiolipin (14-methyl-pentadecanoyl, iso-C16) + Glycerol | cytosol | 2.7.8.- | HMPREF1115_RS04165 | -
isoheptadecanoyl-cardiolipin synthase | 2 Phosphatidylglycerol (15-methyl-hexadecanoyl, iso-C17) <-> cardiolipin (15-methyl-hexadecanoyl, iso-C17) + Glycerol | cytosol | 2.7.8.- | HMPREF1115_RS04165 | -
Glycerol Kinase | ATP + Glycerol -> ADP + Glycerol 3-phosphate + proton | cytosol | 2.7.1.30 | HMPREF1115_RS04675 or WP_000076791.1 | -
glycerol-3-phosphate acyltransferase (C12:0) | Dodecanoyl-ACP (n-C12:0ACP) + Glycerol 3-phosphate -> 1-acyl-sn-glycerol 3-phosphate(2-) + acyl carrier protein | cytosol | 2.3.1.15 | WP_002882129.1 or (HMPREF1115_RS06520 and HMPREF1115_RS05635) | -
1-tetradecanoyl-sn-glycerol 3-phosphate O-acyltransferase (n-C12:0) | 1-acyl-sn-glycerol 3-phosphate(2-) + Dodecanoyl-ACP (n-C12:0ACP) -> acyl carrier protein + 1,2-didodecanoyl-sn-glycerol 3-phosphate | cytosol | 2.3.1.51 | WP_000500179.1 or HMPREF1115_RS11640 | -
CDP-diacylglycerol synthetase (n-C12:0) | CTP + proton + 1,2-didodecanoyl-sn-glycerol 3-phosphate -> CDP-1,2-didodecanoylglycerol + Diphosphate | cytosol | 2.7.7.41 | HMPREF1115_RS03910 or WP_000159120.1 | -
Phosphatidylglycerol synthase (n-C12:0) | CDP-1,2-didodecanoylglycerol + Glycerol 3-phosphate -> CMP + proton + Phosphatidylglycerophosphate (didodecanoyl, n-C12:0) | cytosol | 2.7.8.5 | HMPREF1115_RS06395 or WP_000712149.1 | -
phosphatidylglycerol phosphate phosphatase (n-C14:0) | Water + Phosphatidylglycerophosphate (didodecanoyl, n-C12:0) -> Phosphatidylglycerol (didodecanoyl, n-C12:0) + hydrogenphosphate | cytosol | 3.1.3.27 | HMPREF1115_RS03745 | -
glycerol-3-phosphate acyltransferase (C14:0) | Glycerol 3-phosphate + Myristoyl-ACP (n-C14:0ACP) -> 1-tetradecanoyl-sn-glycerol 3-phosphate + acyl carrier protein | cytosol | 2.3.1.15 | WP_002882129.1 or (HMPREF1115_RS05635 and HMPREF1115_RS06520) | -
1-tetradecanoyl-sn-glycerol 3-phosphate O-acyltransferase (n-C14:0) | 1-tetradecanoyl-sn-glycerol 3-phosphate + Myristoyl-ACP (n-C14:0ACP) -> acyl carrier protein + 1,2-ditetradecanoyl-sn-glycerol 3-phosphate | cytosol | 2.3.1.51 | WP_000500179.1 or HMPREF1115_RS11640 | -
glycerol-3-phosphate acyltransferase (C14:1) | Glycerol 3-phosphate + cis-tetradec-7-enoyl-[acyl-carrier protein] (n-C14:1) -> 1-tetradec-7-enoyl-sn-glycerol 3-phosphate + acyl carrier protein | cytosol | 2.3.1.15 | WP_002882129.1 or (HMPREF1115_RS05635 and HMPREF1115_RS06520) | -
1-tetradec-7-enoyl-sn-glycerol 3-phosphate O-acyltransferase (n-C14:1) | 1-tetradec-7-enoyl-sn-glycerol 3-phosphate + cis-tetradec-7-enoyl-[acyl-carrier protein] (n-C14:1) -> acyl carrier protein + 1,2-ditetradec-7-enoyl-sn-glycerol 3-phosphate | cytosol | 2.3.1.51 | HMPREF1115_RS11640 or WP_000500179.1 | -
CDP-diacylglycerol synthetase (n-C14:1) | CTP + proton + 1,2-ditetradec-7-enoyl-sn-glycerol 3-phosphate -> CDP-1,2-ditetradec-7-enoylglycerol + Diphosphate | cytosol | 2.7.7.41 | HMPREF1115_RS03910 or WP_000159120.1 | -
Phosphatidylglycerol synthase (n-C14:1) | CDP-1,2-ditetradec-7-enoylglycerol + Glycerol 3-phosphate -> CMP + proton + Phosphatidylglycerophosphate (ditetradec-7-enoyl, n-C14:1) | cytosol | 2.7.8.5 | HMPREF1115_RS06395 or WP_000712149.1 | -
phosphatidylglycerol phosphate phosphatase (n-C14:1) | Water + Phosphatidylglycerophosphate (ditetradec-7-enoyl, n-C14:1) -> Phosphatidylglycerol (ditetradec-7-enoyl, n-C14:1) + hydrogenphosphate | cytosol | 3.1.3.27 | HMPREF1115_RS03745 | -
glycerol-3-phosphate acyltransferase (C16:0) | Glycerol 3-phosphate + Palmitoyl-ACP (n-C16:0ACP) -> 1-hexadecanoyl-sn-glycerol 3-phosphate + acyl carrier protein | cytosol | 2.3.1.15 | WP_002882129.1 or (HMPREF1115_RS05635 and HMPREF1115_RS06520) | -
palmitoyl-1-acylglycerol-3-phosphate O-acyltransferase | 1-hexadecanoyl-sn-glycerol 3-phosphate + Palmitoyl-CoA (n-C16:0CoA) -> Coenzyme A + 1,2-dihexadecanoyl-sn-glycerol 3-phosphate | cytosol | 2.3.1.51 | WP_000500179.1 or HMPREF1115_RS11640 | -
CDP-diacylglycerol synthetase (n-C16:0) | CTP + proton + 1,2-dihexadecanoyl-sn-glycerol 3-phosphate -> CDP-1,2-dihexadecanoylglycerol + Diphosphate | cytosol | 2.7.7.41 | HMPREF1115_RS03910 or WP_000159120.1 | -
Phosphatidylglycerol synthase (n-C16:0) | CDP-1,2-dihexadecanoylglycerol + Glycerol 3-phosphate -> CMP + proton + Phosphatidylglycerophosphate (dihexadecanoyl, n-C16:0) | cytosol | 2.7.8.5 | WP_000712149.1 or HMPREF1115_RS06395 | -
phosphatidylglycerol phosphate phosphatase (n-C16:0) | Water + Phosphatidylglycerophosphate (dihexadecanoyl, n-C16:0) -> Phosphatidylglycerol (dihexadecanoyl, n-C16:0) + hydrogenphosphate | cytosol | 3.1.3.27 | HMPREF1115_RS03745 | -
1-hexadecanoyl-sn-glycerol 3-phosphate O-acyltransferase (n-C16:0) | 1-hexadecanoyl-sn-glycerol 3-phosphate + Palmitoyl-ACP (n-C16:0ACP) -> acyl carrier protein + 1,2-dihexadecanoyl-sn-glycerol 3-phosphate | cytosol | 2.3.1.51 | WP_000500179.1 or HMPREF1115_RS11640 | -
glycerol-3-phosphate acyltransferase (C16:1) | Glycerol 3-phosphate + cis-hexadec-9-enoyl-[acyl-carrier protein] (n-C16:1) -> 1-hexadec-9-enoyl-sn-glycerol 3-phosphate + acyl carrier protein | cytosol | 2.3.1.15 | WP_002882129.1 or (HMPREF1115_RS05635 and HMPREF1115_RS06520) | -
1-hexadec-7-enoyl-sn-glycerol 3-phosphate O-acyltransferase (n-C16:1) | 1-hexadec-9-enoyl-sn-glycerol 3-phosphate + cis-hexadec-9-enoyl-[acyl-carrier protein] (n-C16:1) -> acyl carrier protein + 1,2-dihexadec-9-enoyl-sn-glycerol 3-phosphate | cytosol | 2.3.1.51 | WP_000500179.1 or HMPREF1115_RS11640 | -
CDP-diacylglycerol synthetase (n-C16:1) | CTP + proton + 1,2-dihexadec-9-enoyl-sn-glycerol 3-phosphate -> CDP-1,2-dihexadec-9-enoylglycerol + Diphosphate | cytosol | 2.7.7.41 | HMPREF1115_RS03910 or WP_000159120.1 | -
Phosphatidylglycerol synthase (n-C16:1) | CDP-1,2-dihexadec-9-enoylglycerol + Glycerol 3-phosphate -> CMP + proton + Phosphatidylglycerophosphate (dihexadec-9-enoyl, n-C16:1) | cytosol | 2.7.8.5 | WP_000712149.1 or HMPREF1115_RS06395 | -
phosphatidylglycerol phosphate phosphatase (n-C16:1) | Water + Phosphatidylglycerophosphate (dihexadec-9-enoyl, n-C16:1) -> Phosphatidylglycerol (dihexadec-9-enoyl, n-C16:1) + hydrogenphosphate | cytosol | 3.1.3.27 | HMPREF1115_RS03745 | -
glycerol-3-phosphate acyltransferase (C18:0) | Glycerol 3-phosphate + Octadecanoyl-ACP (n-C18:0ACP) -> 1-octadecanoyl-sn-glycerol 3-phosphate + acyl carrier protein | cytosol | 2.3.1.15 | WP_002882129.1 or (HMPREF1115_RS06520 and HMPREF1115_RS05635) | -
stearoyl-1-acylglycerol-3-phosphate O-acyltransferase | 1-octadecanoyl-sn-glycerol 3-phosphate + Stearoyl-CoA (n-C18:0CoA) -> Coenzyme A + 1,2-dioctadecanoyl-sn-glycerol 3-phosphate | cytosol | 2.3.1.51 | WP_000500179.1 or HMPREF1115_RS11640 | -
CDP-diacylglycerol synthetase (n-C18:0) | CTP + proton + 1,2-dioctadecanoyl-sn-glycerol 3-phosphate -> CDP-1,2-dioctadecanoylglycerol + Diphosphate | cytosol | 2.7.7.41 | HMPREF1115_RS03910 or WP_000159120.1 | -
Phosphatidylglycerol synthase (n-C18:0) | CDP-1,2-dioctadecanoylglycerol + Glycerol 3-phosphate -> CMP + proton + Phosphatidylglycerophosphate (dioctadecanoyl, n-C18:0) | cytosol | 2.7.8.5 | HMPREF1115_RS06395 or WP_000712149.1 | -
phosphatidylglycerol phosphate phosphatase (n-C18:0) | Water + Phosphatidylglycerophosphate (dioctadecanoyl, n-C18:0) -> Phosphatidylglycerol (dioctadecanoyl, n-C18:0) + hydrogenphosphate | cytosol | 3.1.3.27 | HMPREF1115_RS03745 | -
Phosphatidylserine syntase (n-C18:0) | CDP-1,2-dioctadecanoylglycerol + L-serine -> CMP + proton + phosphatidylserine (dioctadecanoyl, n-C18:0) | cytosol | 2.7.8.8 | - | -
Phosphatidylserine decarboxylase (n-C18:0) | proton + phosphatidylserine (dioctadecanoyl, n-C18:0) -> Carbon dioxide + phosphatidylethanolamine (dioctadecanoyl, n-C18:0) | cytosol | 4.1.1.65 | - | -
1-octadecanoyl-sn-glycerol 3-phosphate O-acyltransferase (n-C18:0) | 1-octadecanoyl-sn-glycerol 3-phosphate + Octadecanoyl-ACP (n-C18:0ACP) -> acyl carrier protein + 1,2-dioctadecanoyl-sn-glycerol 3-phosphate | cytosol | 2.3.1.51 | HMPREF1115_RS11640 or WP_000500179.1 | -
glycerol-3-phosphate acyltransferase (C18:1) | Glycerol 3-phosphate + cis-octadec-11-enoyl-[acyl-carrier protein] (n-C18:1) -> 1-octadec-11-enoyl-sn-glycerol 3-phosphate + acyl carrier protein | cytosol | 2.3.1.15 | WP_002882129.1 or (HMPREF1115_RS06520 and HMPREF1115_RS05635) | -
1-octadec-7-enoyl-sn-glycerol 3-phosphate O-acyltransferase (n-C18:1) | 1-octadec-11-enoyl-sn-glycerol 3-phosphate + cis-octadec-11-enoyl-[acyl-carrier protein] (n-C18:1) -> acyl carrier protein + 1,2-dioctadec-11-enoyl-sn-glycerol 3-phosphate | cytosol | 2.3.1.51 | WP_000500179.1 or HMPREF1115_RS11640 | -
CDP-diacylglycerol synthetase (n-C18:1) | CTP + proton + 1,2-dioctadec-11-enoyl-sn-glycerol 3-phosphate -> CDP-1,2-dioctadec-11-enoylglycerol + Diphosphate | cytosol | 2.7.7.41 | HMPREF1115_RS03910 or WP_000159120.1 | -
Phosphatidylglycerol synthase (n-C18:1) | CDP-1,2-dioctadec-11-enoylglycerol + Glycerol 3-phosphate -> CMP + proton + Phosphatidylglycerophosphate (dioctadec-11-enoyl, n-C18:1) | cytosol | 2.7.8.5 | HMPREF1115_RS06395 or WP_000712149.1 | -
phosphatidylglycerol phosphate phosphatase (n-C18:1) | Water + Phosphatidylglycerophosphate (dioctadec-11-enoyl, n-C18:1) -> Phosphatidylglycerol (dioctadec-11-enoyl, n-C18:1) + hydrogenphosphate | cytosol | 3.1.3.27 | HMPREF1115_RS03745 | -
anteisopentadecanoyl-glycerol-3-phosphate O-acyltransferase | fa4coa,Anteiso-C15:0 CoA Anteisopentadecanoyl-CoA + Glycerol 3-phosphate + proton -> 1-anteisopentadecanoyl-sn-glycerol 3-phosphate (12-methyl-tetradecanoyl, anteiso-C15) + Coenzyme A | cytosol | 2.3.1.15 | WP_002882129.1 or (HMPREF1115_RS06520 and HMPREF1115_RS05635) | -
anteisopentadecanoyl-1-acylglycerol-3-phosphate O-acyltransferase | 1-anteisopentadecanoyl-sn-glycerol 3-phosphate (12-methyl-tetradecanoyl, anteiso-C15) + fa4coa,Anteiso-C15:0 CoA Anteisopentadecanoyl-CoA -> Coenzyme A + proton + 1,2-dianteisopentadecanoyl-sn-glycerol 3-phosphate (12-methyl-tetradecanoyl, anteiso-C15) | cytosol | 2.3.1.51 | WP_000500179.1 or HMPREF1115_RS11640 | -
anteisopentadecanoyl-phosphatidate cytidylyltransferase | CTP + proton + 1,2-dianteisopentadecanoyl-sn-glycerol 3-phosphate (12-methyl-tetradecanoyl, anteiso-C15) -> CDP-1,2-dianteisopentadecanoylglycerol (12-methyl-tetradecanoyl, anteiso-C15) + Diphosphate | cytosol | 2.7.7.41 | HMPREF1115_RS03910 or WP_000159120.1 | -
anteisopentadecanoyl-CDPdiacylglycerolsn-glycerol-3-phosphate 3-phosphatidyltransferase | CDP-1,2-dianteisopentadecanoylglycerol (12-methyl-tetradecanoyl, anteiso-C15) + Glycerol 3-phosphate -> CMP + proton + Phosphatidylglycerophosphate (12-methyl-tetradecanoyl, anteiso-C15) | cytosol | 2.7.8.5 | WP_000712149.1 or HMPREF1115_RS06395 | -
anteisopentadecanoyl-Phosphatidylglycerophosphate phosphohydrolase | Water + Phosphatidylglycerophosphate (12-methyl-tetradecanoyl, anteiso-C15) -> Phosphatidylglycerol (12-methyl-tetradecanoyl, anteiso-C15) + hydrogenphosphate | cytosol | 3.1.3.27 | HMPREF1115_RS03745 | -
anteisoheptadecanoyl-glycerol-3-phosphate O-acyltransferase | fa12coa,Anteiso-C17:0 CoA Anteisoheptadecanoyl-CoA + Glycerol 3-phosphate -> 1-anteisoheptadecanoyl-sn-glycerol 3-phosphate (14-methyl-hexadecanoyl, anteiso-C17) + Coenzyme A | cytosol | 2.3.1.15 | WP_002882129.1 or (HMPREF1115_RS05635 and HMPREF1115_RS06520) | -
anteisoheptadecanoyl-1-acylglycerol-3-phosphate O-acyltransferase | 1-anteisoheptadecanoyl-sn-glycerol 3-phosphate (14-methyl-hexadecanoyl, anteiso-C17) + fa12coa,Anteiso-C17:0 CoA Anteisoheptadecanoyl-CoA -> Coenzyme A + 1,2-dianteisoheptadecanoyl-sn-glycerol 3-phosphate (14-methyl-hexadecanoyl, anteiso-C17) | cytosol | 2.3.1.51 | HMPREF1115_RS11640 or WP_000500179.1 | -
anteisoheptadecanoyl-phosphatidate cytidylyltransferase | CTP + proton + 1,2-dianteisoheptadecanoyl-sn-glycerol 3-phosphate (14-methyl-hexadecanoyl, anteiso-C17) -> CDP-1,2-dianteisoheptadecanoylglycerol (14-methyl-hexadecanoyl, anteiso-C17) + Diphosphate | cytosol | 2.7.7.41 | HMPREF1115_RS03910 or WP_000159120.1 | -
anteisoheptadecanoyl-CDPdiacylglycerolsn-glycerol-3-phosphate 3-phosphatidyltransferase | CDP-1,2-dianteisoheptadecanoylglycerol (14-methyl-hexadecanoyl, anteiso-C17) + Glycerol 3-phosphate -> CMP + proton + Phosphatidylglycerophosphate (14-methyl-hexadecanoyl, anteiso-C17) | cytosol | 2.7.8.5 | WP_000712149.1 or HMPREF1115_RS06395 | -
anteisoheptadecanoyl-Phosphatidylglycerophosphate phosphohydrolase | Water + Phosphatidylglycerophosphate (14-methyl-hexadecanoyl, anteiso-C17) -> Phosphatidylglycerol (14-methyl-hexadecanoyl, anteiso-C17) + hydrogenphosphate | cytosol | 3.1.3.27 | HMPREF1115_RS03745 | -
anteisoheptadecanoyl-CDPdiacylglycerol-serine O-phosphatidyltransferase | CDP-1,2-dianteisoheptadecanoylglycerol (14-methyl-hexadecanoyl, anteiso-C17) + L-serine -> CMP + proton + Phosphatidylserine (14-methyl-hexadecanoyl, anteiso-C17) | cytosol | 2.7.8.8 | - | -
anteisoheptadecanoyl-phosphatidylserine decarboxylase | proton + Phosphatidylserine (14-methyl-hexadecanoyl, anteiso-C17) -> Carbon dioxide + Phosphatidylethanolamine (14-methyl-hexadecanoyl, anteiso-C17) | cytosol | 4.1.1.65 | - | -
anteisoheptadecanoyl-phosphatidic acid phosphatase | Water + 1,2-dianteisoheptadecanoyl-sn-glycerol 3-phosphate (14-methyl-hexadecanoyl, anteiso-C17) -> 1,2-Dianteisoheptadecanoyl-sn-glycerol + hydrogenphosphate | cytosol | 3.1.3.4 | - | -
anteisoheptadecanoyl-UDP-glucosyltransferase (monoglucosyl) | 1,2-Dianteisoheptadecanoyl-sn-glycerol + UDPglucose <-> proton + Monoglucosyl-1,2 dianteisoheptadecanoylglycerol + UDP | cytosol | - | - | -
anteisoheptadecanoyl-UDP-glucosyltransferase (diglucosyl) | Monoglucosyl-1,2 dianteisoheptadecanoylglycerol + UDPglucose <-> Diglucosyl-1,2 dianteisoheptadecanoylglycerol + proton + UDP | cytosol | - | - | -
anteisoheptadecanoyl-Diacylglycerol kinase | 1,2-Dianteisoheptadecanoyl-sn-glycerol + ATP -> ADP + proton + 1,2-dianteisoheptadecanoyl-sn-glycerol 3-phosphate (14-methyl-hexadecanoyl, anteiso-C17) | cytosol | 2.7.1.107 | WP_000301975.1 or HMPREF1115_RS07795 | -
isotetradecanoyl-glycerol-3-phosphate O-acyltransferase | Glycerol 3-phosphate + proton + fa1coa,Iso-C14:0 CoA Isotetradecanoyl-CoA -> 1-isotetradecanoyl-sn-glycerol 3-phosphate (12-methyl-tridecanoyl, iso-C14) + Coenzyme A | cytosol | 2.3.1.15 | WP_002882129.1 or (HMPREF1115_RS05635 and HMPREF1115_RS06520) | -
isotetradecanoyl-1-acylglycerol-3-phosphate O-acyltransferase | 1-isotetradecanoyl-sn-glycerol 3-phosphate (12-methyl-tridecanoyl, iso-C14) + fa1coa,Iso-C14:0 CoA Isotetradecanoyl-CoA -> Coenzyme A + proton + 1,2-diisotetradecanoyl-sn-glycerol 3-phosphate (12-methyl-tridecanoyl, iso-C14) | cytosol | 2.3.1.51 | WP_000500179.1 or HMPREF1115_RS11640 | -
isotetradecanoyl-phosphatidate cytidylyltransferase | CTP + proton + 1,2-diisotetradecanoyl-sn-glycerol 3-phosphate (12-methyl-tridecanoyl, iso-C14) -> CDP-1,2-diisotetradecanoylglycerol (12-methyl-tridecanoyl, iso-C14) + Diphosphate | cytosol | 2.7.7.41 | WP_000159120.1 or HMPREF1115_RS03910 | -
isotetradecanoyl-CDPdiacylglycerolsn-glycerol-3-phosphate 3-phosphatidyltransferase | CDP-1,2-diisotetradecanoylglycerol (12-methyl-tridecanoyl, iso-C14) + Glycerol 3-phosphate -> CMP + proton + Phosphatidylglycerophosphate (12-methyltridecanoyl, iso-C14) | cytosol | 2.7.8.5 | WP_000712149.1 or HMPREF1115_RS06395 | -
isotetradecanoyl-Phosphatidylglycerophosphate phosphohydrolase | Water + Phosphatidylglycerophosphate (12-methyltridecanoyl, iso-C14) -> Phosphatidylglycerol (12-methyltridecanoyl, iso-C14) + hydrogenphosphate | cytosol | 3.1.3.27 | HMPREF1115_RS03745 | -
isopentadecanoyl-glycerol-3-phosphate O-acyltransferase | Glycerol 3-phosphate + proton + fa3coa,Iso-C15:0 CoA Isopentadecanoyl-CoA -> 1-isopentadecanoyl-sn-glycerol 3-phosphate (13-methyl-tetradecanoyl, iso-C15) + Coenzyme A | cytosol | 2.3.1.15 | WP_002882129.1 or (HMPREF1115_RS05635 and HMPREF1115_RS06520) | -
isopentadecanoyl-1-acylglycerol-3-phosphate O-acyltransferase | 1-isopentadecanoyl-sn-glycerol 3-phosphate (13-methyl-tetradecanoyl, iso-C15) + fa3coa,Iso-C15:0 CoA Isopentadecanoyl-CoA -> Coenzyme A + proton + 1,2-diisopentadecanoyl-sn-glycerol 3-phosphate (13-methyl-tetradecanoyl, iso-C15) | cytosol | 2.3.1.51 | WP_000500179.1 or HMPREF1115_RS11640 | -
isopentadecanoyl-phosphatidate cytidylyltransferase | CTP + proton + 1,2-diisopentadecanoyl-sn-glycerol 3-phosphate (13-methyl-tetradecanoyl, iso-C15) -> CDP-1,2-diisopentadecanoylglycerol (13-methyl-tetradecanoyl, iso-C15) + Diphosphate | cytosol | 2.7.7.41 | HMPREF1115_RS03910 or WP_000159120.1 | -
isopentadecanoyl-CDPdiacylglycerolsn-glycerol-3-phosphate 3-phosphatidyltransferase | CDP-1,2-diisopentadecanoylglycerol (13-methyl-tetradecanoyl, iso-C15) + Glycerol 3-phosphate -> CMP + proton + Phosphatidylglycerophosphate (13-methyltetradecanoyl, iso-C15) | cytosol | 2.7.8.5 | WP_000712149.1 or HMPREF1115_RS06395 | -
isopentadecanoyl-Phosphatidylglycerophosphate phosphohydrolase | Water + Phosphatidylglycerophosphate (13-methyltetradecanoyl, iso-C15) -> Phosphatidylglycerol (13-methyltetradecanoyl, iso-C15) + hydrogenphosphate | cytosol | 3.1.3.27 | HMPREF1115_RS03745 | -
isohexadecanoyl-glycerol-3-phosphate O-acyltransferase | Glycerol 3-phosphate + proton + fa6coa,Iso-C16:0 CoA Isohexadecanoyl-CoA -> 1-isohexadecanoyl-sn-glycerol 3-phosphate (14-methyl-pentadecanoyl, iso-C16) + Coenzyme A | cytosol | 2.3.1.15 | WP_002882129.1 or (HMPREF1115_RS06520 and HMPREF1115_RS05635) | -
isohexadecanoyl-1-acylglycerol-3-phosphate O-acyltransferase | 1-isohexadecanoyl-sn-glycerol 3-phosphate (14-methyl-pentadecanoyl, iso-C16) + fa6coa,Iso-C16:0 CoA Isohexadecanoyl-CoA -> Coenzyme A + proton + 1,2-diisohexadecanoyl-sn-glycerol 3-phosphate (14-methyl-pentadecanoyl, iso-C16) | cytosol | 2.3.1.51 | WP_000500179.1 or HMPREF1115_RS11640 | -
isohexadecanoyl-phosphatidate cytidylyltransferase | CTP + proton + 1,2-diisohexadecanoyl-sn-glycerol 3-phosphate (14-methyl-pentadecanoyl, iso-C16) -> CDP-1,2-diisohexadecanoylglycerol (14-methyl-pentadecanoyl, iso-C16) + Diphosphate | cytosol | 2.7.7.41 | WP_000159120.1 or HMPREF1115_RS03910 | -
isohexadecanoyl-CDPdiacylglycerolsn-glycerol-3-phosphate 3-phosphatidyltransferase | CDP-1,2-diisohexadecanoylglycerol (14-methyl-pentadecanoyl, iso-C16) + Glycerol 3-phosphate -> CMP + proton + Phosphatidylglycerophosphate (14-methylpentadecanoyl, iso-C16) | cytosol | 2.7.8.5 | WP_000712149.1 or HMPREF1115_RS06395 | -
isohexadecanoyl-Phosphatidylglycerophosphate phosphohydrolase | Water + Phosphatidylglycerophosphate (14-methylpentadecanoyl, iso-C16) -> Phosphatidylglycerol (14-methylpentadecanoyl, iso-C16) + hydrogenphosphate | cytosol | 3.1.3.27 | HMPREF1115_RS03745 | -
isoheptadecanoyl-glycerol-3-phosphate O-acyltransferase | Glycerol 3-phosphate + fa11coa, Iso-C17:0 CoA Isoheptadecanoyl-CoA -> 1-isoheptadecanoyl-sn-glycerol 3-phosphate (15-methyl-hexadecanoyl, iso-C17) + Coenzyme A | cytosol | 2.3.1.15 | WP_002882129.1 or (HMPREF1115_RS06520 and HMPREF1115_RS05635) | -
isoheptadecanoyl-1-acylglycerol-3-phosphate O-acyltransferase | 1-isoheptadecanoyl-sn-glycerol 3-phosphate (15-methyl-hexadecanoyl, iso-C17) + fa11coa, Iso-C17:0 CoA Isoheptadecanoyl-CoA -> Coenzyme A + 1,2-diisoheptadecanoyl-sn-glycerol 3-phosphate (15-methyl-hexadecanoyl, iso-C17) | cytosol | 2.3.1.51 | HMPREF1115_RS11640 or WP_000500179.1 | -
isoheptadecanoyl-phosphatidate cytidylyltransferase | CTP + proton + 1,2-diisoheptadecanoyl-sn-glycerol 3-phosphate (15-methyl-hexadecanoyl, iso-C17) -> CDP-1,2-diisoheptadecanoylglycerol (15-methyl-hexadecanoyl, iso-C17) + Diphosphate | cytosol | 2.7.7.41 | HMPREF1115_RS03910 or WP_000159120.1 | -
isoheptadecanoyl-CDPdiacylglycerolsn-glycerol-3-phosphate 3-phosphatidyltransferase | CDP-1,2-diisoheptadecanoylglycerol (15-methyl-hexadecanoyl, iso-C17) + Glycerol 3-phosphate -> CMP + proton + Phosphatidylglycerophosphate (15-methyl-hexadecanoyl, iso-C17) | cytosol | 2.7.8.5 | WP_000712149.1 or HMPREF1115_RS06395 | -
isoheptadecanoyl-Phosphatidylglycerophosphate phosphohydrolase | Water + Phosphatidylglycerophosphate (15-methyl-hexadecanoyl, iso-C17) -> Phosphatidylglycerol (15-methyl-hexadecanoyl, iso-C17) + hydrogenphosphate | cytosol | 3.1.3.27 | HMPREF1115_RS03745 | -
isoheptadecanoyl-CDPdiacylglycerol-serine O-phosphatidyltransferase | CDP-1,2-diisoheptadecanoylglycerol (15-methyl-hexadecanoyl, iso-C17) + L-serine -> CMP + proton + Phosphatidylserine (15-methyl-hexadecanoyl, iso-C17) | cytosol | 2.7.8.8 | - | -
isoheptadecanoyl-phosphatidylserine decarboxylase | proton + Phosphatidylserine (15-methyl-hexadecanoyl, iso-C17) -> Carbon dioxide + Phosphatidylethanolamine (15-methyl-hexadecanoyl, iso-C17) | cytosol | 4.1.1.65 | - | -
isoheptadecanoyl-phosphatidic acid phosphatase | Water + 1,2-diisoheptadecanoyl-sn-glycerol 3-phosphate (15-methyl-hexadecanoyl, iso-C17) -> 1,2-Diisoheptadecanoyl-sn-glycerol + hydrogenphosphate | cytosol | 3.1.3.4 | - | -
isoheptadecanoyl-Diacylglycerol kinase | 1,2-Diisoheptadecanoyl-sn-glycerol + ATP -> ADP + proton + 1,2-diisoheptadecanoyl-sn-glycerol 3-phosphate (15-methyl-hexadecanoyl, iso-C17) | cytosol | 2.7.1.107 | WP_000301975.1 or HMPREF1115_RS07795 | -
glycerol-3-phosphate cytidylyltransferase | CTP + Glycerol 3-phosphate + proton -> CDPglycerol + Diphosphate | cytosol | 2.7.7.39 | - | -
Glycerol-3-Phosphate Dehydrogenase (NAD) | Glycerol 3-phosphate + Nicotinamide adenine dinucleotide <-> Dihydroxyacetone phosphate + proton + Nicotinamide adenine dinucleotide - reduced | cytosol | 1.1.1.94 | HMPREF1115_RS07050 or HMPREF1115_RS07050 | -
Acyl-CoA:glycerone-phosphate O-acyltransferase | Acyl coenzyme A + Dihydroxyacetone phosphate <-> 1-acylglycerone 3-phosphate(2-) + Coenzyme A + proton | cytosol | - | WP_001122728.1 or HMPREF1115_RS08780 | -
glycerol-3-phosphate dehydrogenase (NADP) | Glycerol 3-phosphate + Nicotinamide adenine dinucleotide phosphate -> Dihydroxyacetone phosphate + proton + Nicotinamide adenine dinucleotide phosphate - reduced | cytosol | 1.1.1.94 | HMPREF1115_RS07050 or HMPREF1115_RS07050 | -
glycerol-3-phosphate dehydrogenase (ubiquinone-8) | Glycerol 3-phosphate + Ubiquinone-8 -> Dihydroxyacetone phosphate + Ubiquinol-8 | cytosol | 1.1.99.5 | WP_000745028.1 | -
glycerol 3 phosphate dehydrogenase FAD | Flavin adenine dinucleotide oxidized + Glycerol 3-phosphate -> Dihydroxyacetone phosphate + Flavin adenine dinucleotide reduced | cytosol | 1.1.5.3 | WP_000745028.1 | -
glycerol 3 phosphate oxidase | Glycerol 3-phosphate + O2 -> Dihydroxyacetone phosphate + Hydrogen peroxide | cytosol | 1.1.3.21 | WP_000395891.1 or HMPREF1115_RS04670 | -
apolipoprotein N acyl transferase | Acetyl-CoA + Water + 2,3,4,5-Tetrahydrodipicolinate <-> N Acetyl L 2 amino 6 oxopimelate + Coenzyme A | cytosol | 2.3.1.- | 1095741.3.847.peg | -
diacylglycerol kinase (n-C12:0) | 1,2-Diacyl-sn-glycerol (didodecanoyl, n-C12:0) + ATP -> ADP + proton + 1,2-didodecanoyl-sn-glycerol 3-phosphate | cytosol | 2.7.1.107 | WP_000301975.1 or HMPREF1115_RS07795 | -
diacylglycerol kinase (n-C14:0) | 1,2-Diacyl-sn-glycerol (ditetradecanoyl, n-C14:0) + ATP -> ADP + proton + 1,2-ditetradecanoyl-sn-glycerol 3-phosphate | cytosol | 2.7.1.107 | HMPREF1115_RS07795 or WP_000301975.1 | -
diacylglycerol kinase (n-C14:1) | 1,2-Diacyl-sn-glycerol (ditetradec-7-enoyl, n-C14:1) + ATP -> ADP + proton + 1,2-ditetradec-7-enoyl-sn-glycerol 3-phosphate | cytosol | 2.7.1.107 | HMPREF1115_RS07795 or WP_000301975.1 | -
diacylglycerol kinase (n-C16:0) | 1,2-Diacyl-sn-glycerol (dihexadecanoyl, n-C16:0) + ATP -> ADP + proton + 1,2-dihexadecanoyl-sn-glycerol 3-phosphate | cytosol | 2.7.1.107 | HMPREF1115_RS07795 or WP_000301975.1 | -
diacylglycerol kinase (n-C16:1) | 1,2-Diacyl-sn-glycerol (dihexadec-9-enoyl, n-C16:1) + ATP -> ADP + proton + 1,2-dihexadec-9-enoyl-sn-glycerol 3-phosphate | cytosol | 2.7.1.107 | HMPREF1115_RS07795 or WP_000301975.1 | -
diacylglycerol kinase (n-C18:0) | 1,2-Diacyl-sn-glycerol (dioctadecanoyl, n-C18:0) + ATP -> ADP + proton + 1,2-dioctadecanoyl-sn-glycerol 3-phosphate | cytosol | 2.7.1.107 | HMPREF1115_RS07795 or WP_000301975.1 | -
diacylglycerol kinase (n-C18:1) | 1,2-Diacyl-sn-glycerol (dioctadec-11-enoyl, n-C18:1) + ATP -> ADP + proton + 1,2-dioctadec-11-enoyl-sn-glycerol 3-phosphate | cytosol | 2.7.1.107 | WP_000301975.1 or HMPREF1115_RS07795 | -
dihydroxyacetone kinase | ATP + glycerone -> ADP + Dihydroxyacetone phosphate + proton | cytosol | 2.7.1.29 | HMPREF1115_RS07375 or WP_000413086.1 | -
Ethanolamine-Phosphate Cytidylyltransferase | (2-Aminoethyl)phosphonate + CTP + proton -> CMP-2-aminoethylphosphonate + Diphosphate | cytosol | 2.7.7.14 | HMPREF1115_RS11010 | -
Glycerophosphodiester Phosphodiesterase (Glycerophosphocholine) | sn-Glycero-3-phosphocholine + Water -> Choline + Glycerol 3-phosphate + proton | cytosol | 3.1.4.2, 3.1.4.46 | WP_000801714.1 or HMPREF1115_RS07395 | -
Choline dehydrogenase (NADP) | Choline + Nicotinamide adenine dinucleotide phosphate <-> betaine aldehyde + proton + Nicotinamide adenine dinucleotide phosphate - reduced | cytosol | - | HMPREF1115_RS09010 or HMPREF1115_RS03585 | -
Choline Kinase | ATP + Choline -> ADP + choline phosphate(1-) + proton | cytosol | 2.7.1.32 | HMPREF1115_RS09475 or WP_000159501.1 | -
Glycerophosphodiester phosphodiesterase (Glycerophosphoethanolamine) | sn-Glycero-3-phosphoethanolamine + Water -> Ethanolamine + Glycerol 3-phosphate + proton | cytosol | 3.1.4.46 | HMPREF1115_RS07395 or WP_000801714.1 | -
Glycerophosphodiester phosphodiesterase (Glycerophosphoglycerol) | Glycerophosphoglycerol + Water -> Glycerol 3-phosphate + Glycerol + proton | cytosol | 3.1.4.46 | HMPREF1115_RS07395 or WP_000801714.1 | -
anteisopentadecanoyl-Diacylglycerol kinase | 1,2-Dianteisopentadecanoyl-sn-glycerol + ATP -> ADP + proton + 1,2-dianteisopentadecanoyl-sn-glycerol 3-phosphate (12-methyl-tetradecanoyl, anteiso-C15) | cytosol | 2.7.1.107 | WP_000301975.1 or HMPREF1115_RS07795 | -
isohexadecanoyl-Diacylglycerol kinase | 1,2-Diisohexadecanoyl-sn-glycerol + ATP -> ADP + proton + 1,2-diisohexadecanoyl-sn-glycerol 3-phosphate (14-methyl-pentadecanoyl, iso-C16) | cytosol | 2.7.1.107 | WP_000301975.1 or HMPREF1115_RS07795 | -
isopentadecanoyl-Diacylglycerol kinase | 1,2-Diisopentadecanoyl-sn-glycerol + ATP -> ADP + proton + 1,2-diisopentadecanoyl-sn-glycerol 3-phosphate (13-methyl-tetradecanoyl, iso-C15) | cytosol | 2.7.1.107 | HMPREF1115_RS07795 or WP_000301975.1 | -
isotetradecanoyl-Diacylglycerol kinase | 1,2-Diisotetradecanoyl-sn-glycerol + ATP -> ADP + proton + 1,2-diisotetradecanoyl-sn-glycerol 3-phosphate (12-methyl-tridecanoyl, iso-C14) | cytosol | 2.7.1.107 | HMPREF1115_RS07795 or WP_000301975.1 | -
Lysolecithin 2,3-acylmutase | 2-Acyl-Sn-Glycero-3-Phosphocholine <-> lysophosphatidylcholine | cytosol | - | WP_000521464.1 or HMPREF1115_RS11535 | -
CTP:N-methylethanolamine-phosphate cytidylyltransferase | N-methylethanolaminium phosphate(1-) + CTP + proton <-> CDP-N-methylethanolamine + Diphosphate | cytosol | - | HMPREF1115_RS07385 or WP_000638519.1 | -
Phosphoethanolamine Cytidyltransferase | CTP + O-phosphonatoethanaminium(1-) + proton -> CDP-ethanolamine(1-) + Diphosphate | cytosol | 2.7.7.14 | HMPREF1115_RS11010 | -
Alkyl Acylglycerol Phosphoethanolamine Transferase | 1-alkyl 2-acylglycerol + CDP-ethanolamine(1-) + proton -> 1-alkyl 2-acylglycerol 3-phosphoethanolamine + CMP + Water | cytosol | - | WP_000625794.1 or HMPREF1115_RS02685 | -

Subsystem: Glycerophospholipid metabolism